# Phenylalanine metabolism - Salmonella enterica subsp. enterica serovar Heidelberg SL476
KEGG pathway seh00360
Organism: Salmonella enterica subsp. enterica serovar Heidelberg SL476 (Prokaryotes > Bacteria > Enterobacteria > Salmonella)
The steps and any description are KEGG's general ones. This genome's genes are matched to them by orthology.
Class: Metabolism > Amino acid metabolism

Reactions
* Phenylpyruvate <=> L-Phenylalanine. L-Phenylalanine + 2-Oxoglutarate <=> Phenylpyruvate + L-Glutamate (R00694, EC 2.6.1.1, 2.6.1.57, 2.6.1.9). Catalysed by aspartate aminotransferase: aspC (SeHA_C1096); histidinol-phosphate aminotransferase: hisC (SeHA_C2299); aromatic-amino-acid transaminase: SeHA_C4591.
* D-Phenylalanine => Phenylpyruvate. D-Phenylalanine + H2O + Quinone <=> Phenylpyruvate + Ammonia + Hydroquinone (R01374, EC 1.4.5.1). Catalysed by D-amino-acid dehydrogenase: SeHA_C2001.
* Phenylacetaldehyde <=> Phenylacetic acid. Phenylacetaldehyde + NAD+ + H2O <=> Phenylacetic acid + NADH + H+ (R02536, EC 1.2.1.39). Catalysed by phenylacetaldehyde dehydrogenase: SeHA_C3372.
* L-Phenylalanine => N-Acetyl-L-phenylalanine. Acetyl-CoA + L-Phenylalanine <=> CoA + N-Acetyl-L-phenylalanine (R00693, EC 2.3.1.53). Catalysed by L-phenylalanine/L-methionine N-acetyltransferase: SeHA_C3857.
* L-Phenylalanine => 2-Phenylacetamide. L-Phenylalanine + Oxygen <=> 2-Phenylacetamide + CO2 (R00698, EC 1.11.1.21). Catalysed by catalase-peroxidase: katG (SeHA_C4441).
